Pathway: Purine metabolism - Calothrix sp. NIES-3974
KEGG pathway cals00230
Organism: Calothrix sp. NIES-3974 (Prokaryotes > Bacteria > Cyanobacteriota > Calothrix)
Genes are placed on KEGG's reference pathway by orthology. The organism may not use every step.
Class: Metabolism > Nucleotide metabolism

De novo purine biosynthesis, PRPP + glutamine => IMP (module M00048, complete in this genome):
1) 5-Phospho-alpha-D-ribose 1-diphosphate + L-Glutamine => 5-Phosphoribosylamine. 5-Phosphoribosylamine + Diphosphate + L-Glutamate <=> L-Glutamine + 5-Phospho-alpha-D-ribose 1-diphosphate + H2O (R01072, EC 2.4.2.14). Catalysed by amidophosphoribosyltransferase: NIES3974_46190.
2) 5-Phosphoribosylamine => 5'-Phosphoribosylglycinamide. ATP + 5-Phosphoribosylamine + Glycine <=> ADP + Orthophosphate + 5'-Phosphoribosylglycinamide (R04144, EC 6.3.4.13). Catalysed by phosphoribosylamine---glycine ligase: NIES3974_33480.
3) 5'-Phosphoribosylglycinamide => 5'-Phosphoribosyl-N-formylglycinamide. 10-Formyltetrahydrofolate + 5'-Phosphoribosylglycinamide <=> Tetrahydrofolate + 5'-Phosphoribosyl-N-formylglycinamide (R04325, EC 2.1.2.2). Catalysed by phosphoribosylglycinamide formyltransferase 1: NIES3974_01190. Alternatively: Formate + ATP + 5'-Phosphoribosylglycinamide <=> ADP + Orthophosphate + 5'-Phosphoribosyl-N-formylglycinamide (R06974, EC 6.3.1.21). Catalysed by phosphoribosylglycinamide formyltransferase 2: NIES3974_03110.
4) 5'-Phosphoribosyl-N-formylglycinamide => 2-(Formamido)-N1-(5'-phosphoribosyl)acetamidine. ATP + 5'-Phosphoribosyl-N-formylglycinamide + L-Glutamine + H2O <=> ADP + Orthophosphate + 2-(Formamido)-N1-(5'-phosphoribosyl)acetamidine + L-Glutamate (R04463, EC 6.3.5.3). Catalysed by phosphoribosylformylglycinamidine synthase subunit PurS: NIES3974_24490; phosphoribosylformylglycinamidine synthase subunit PurQ / glutaminase: NIES3974_24480; phosphoribosylformylglycinamidine synthase subunit PurL: NIES3974_41160.
5) 2-(Formamido)-N1-(5'-phosphoribosyl)acetamidine => Aminoimidazole ribotide. ATP + 2-(Formamido)-N1-(5'-phosphoribosyl)acetamidine <=> ADP + Orthophosphate + Aminoimidazole ribotide (R04208, EC 6.3.3.1). Catalysed by phosphoribosylformylglycinamidine cyclo-ligase: NIES3974_09200.
6) Aminoimidazole ribotide => 5-Carboxyamino-1-(5-phospho-D-ribosyl)imidazole. ATP + Aminoimidazole ribotide + HCO3- <=> ADP + Orthophosphate + 5-Carboxyamino-1-(5-phospho-D-ribosyl)imidazole (R07404, EC 6.3.4.18). Catalysed by 5-(carboxyamino)imidazole ribonucleotide synthase: NIES3974_42760.
7) 5-Carboxyamino-1-(5-phospho-D-ribosyl)imidazole <=> 1-(5-Phospho-D-ribosyl)-5-amino-4-imidazolecarboxylate (R07405, EC 5.4.99.18). Catalysed by 5-(carboxyamino)imidazole ribonucleotide mutase: NIES3974_14140.
8) 1-(5-Phospho-D-ribosyl)-5-amino-4-imidazolecarboxylate <=> 1-(5'-Phosphoribosyl)-5-amino-4-(N-succinocarboxamide)-imidazole. ATP + 1-(5-Phospho-D-ribosyl)-5-amino-4-imidazolecarboxylate + L-Aspartate <=> ADP + Orthophosphate + 1-(5'-Phosphoribosyl)-5-amino-4-(N-succinocarboxamide)-imidazole (R04591, EC 6.3.2.6). Catalysed by phosphoribosylaminoimidazole-succinocarboxamide synthase: NIES3974_17010.
9) 1-(5'-Phosphoribosyl)-5-amino-4-(N-succinocarboxamide)-imidazole <=> 1-(5'-Phosphoribosyl)-5-amino-4-imidazolecarboxamide. 1-(5'-Phosphoribosyl)-5-amino-4-(N-succinocarboxamide)-imidazole <=> Fumarate + 1-(5'-Phosphoribosyl)-5-amino-4-imidazolecarboxamide (R04559, EC 4.3.2.2). Catalysed by adenylosuccinate lyase: NIES3974_09340.
10) 1-(5'-Phosphoribosyl)-5-amino-4-imidazolecarboxamide => 1-(5'-Phosphoribosyl)-5-formamido-4-imidazolecarboxamide. 10-Formyltetrahydrofolate + 1-(5'-Phosphoribosyl)-5-amino-4-imidazolecarboxamide <=> Tetrahydrofolate + 1-(5'-Phosphoribosyl)-5-formamido-4-imidazolecarboxamide (R04560, EC 2.1.2.3). Catalysed by phosphoribosylaminoimidazolecarboxamide formyltransferase / IMP cyclohydrolase: purH (NIES3974_14400).
11) 1-(5'-Phosphoribosyl)-5-formamido-4-imidazolecarboxamide <=> IMP. IMP + H2O <=> 1-(5'-Phosphoribosyl)-5-formamido-4-imidazolecarboxamide (R01127, EC 3.5.4.10). Catalysed by phosphoribosylaminoimidazolecarboxamide formyltransferase / IMP cyclohydrolase: purH.

Guanine ribonucleotide biosynthesis, IMP => GDP,GTP (module M00050, complete in this genome):
1) IMP => Xanthosine 5'-phosphate. IMP + NAD+ + H2O <=> Xanthosine 5'-phosphate + NADH + H+ (R01130, EC 1.1.1.205). Catalysed by IMP dehydrogenase: NIES3974_35840.
2) Xanthosine 5'-phosphate => GMP. ATP + Xanthosine 5'-phosphate + Ammonia <=> AMP + Diphosphate + GMP (R01230, EC 6.3.5.2). Catalysed by GMP synthase (glutamine-hydrolysing): NIES3974_09180. Alternatively: ATP + Xanthosine 5'-phosphate + L-Glutamine + H2O <=> AMP + Diphosphate + GMP + L-Glutamate (R01231, EC 6.3.5.2). Catalysed by GMP synthase (glutamine-hydrolysing): NIES3974_09180.
3) GMP <=> GDP. ATP + GMP <=> ADP + GDP (R00332, EC 2.7.4.8). Catalysed by guanylate kinase: gmk (NIES3974_12510).
4) GDP <=> GTP. ATP + GDP <=> ADP + GTP (R00330, EC 2.7.4.6). Catalysed by nucleoside-diphosphate kinase: NIES3974_20840.

Adenine ribonucleotide biosynthesis, IMP => ADP,ATP (module M00049, complete in this genome):
1) IMP => N6-(1,2-Dicarboxyethyl)-AMP. GTP + IMP + L-Aspartate <=> GDP + Orthophosphate + N6-(1,2-Dicarboxyethyl)-AMP (R01135, EC 6.3.4.4). Catalysed by adenylosuccinate synthase: NIES3974_18760.
2) N6-(1,2-Dicarboxyethyl)-AMP => AMP. N6-(1,2-Dicarboxyethyl)-AMP <=> Fumarate + AMP (R01083, EC 4.3.2.2). Catalysed by adenylosuccinate lyase: NIES3974_09340.
3) AMP <=> ADP. ATP + AMP <=> 2 ADP (R00127, EC 2.7.4.3). Catalysed by adenylate kinase: NIES3974_16350, NIES3974_06310.
4) ADP <=> ATP. ATP + NDP <=> ADP + Nucleoside triphosphate (R00331, EC 2.7.4.6). Catalysed by nucleoside-diphosphate kinase: NIES3974_20840.

Adenine ribonucleotide degradation, AMP => Urate (module M00958, partly present):
1) AMP => IMP. Reaction R00181. No gene is listed for this step.
2) IMP => Inosine. IMP + H2O <=> Inosine + Orthophosphate (R01126, EC 3.1.3.5). Catalysed by 5'/3'-nucleotidase: NIES3974_29540, NIES3974_43980; 5'-nucleotidase / UDP-sugar diphosphatase: NIES3974_23410.
3) From the substrate of step 1: AMP => Adenosine. AMP + H2O <=> Adenosine + Orthophosphate (R00183, EC 3.1.3.5). Catalysed by 5'/3'-nucleotidase: NIES3974_29540, NIES3974_43980; 5'-nucleotidase / UDP-sugar diphosphatase: NIES3974_23410.
4) Adenosine => Inosine. Adenosine + H2O <=> Inosine + Ammonia (R01560, EC 3.5.4.4). Catalysed by adenosine deaminase: NIES3974_25490; purine-nucleoside/S-methyl-5'-thioadenosine phosphorylase / adenosine deaminase: NIES3974_29220.
5) Inosine <=> Hypoxanthine. Inosine + Orthophosphate <=> Hypoxanthine + alpha-D-Ribose 1-phosphate (R01863, EC 2.4.2.1). Catalysed by purine-nucleoside/S-methyl-5'-thioadenosine phosphorylase / adenosine deaminase: NIES3974_29220.
6) Hypoxanthine => Xanthine. Reaction R01768 or R01769. No gene is listed for this step.
7) Xanthine => Urate. Reaction R02103 or R02107. No gene is listed for this step.

Guanine ribonucleotide degradation, GMP => Urate (module M00959, partly present):
1) GMP => Guanosine. GMP + H2O <=> Guanosine + Orthophosphate (R01227, EC 3.1.3.5). Catalysed by 5'/3'-nucleotidase: NIES3974_29540, NIES3974_43980; 5'-nucleotidase / UDP-sugar diphosphatase: NIES3974_23410.
2) Guanosine <=> Guanine. Guanosine + Orthophosphate <=> Guanine + alpha-D-Ribose 1-phosphate (R02147, EC 2.4.2.1). Catalysed by purine-nucleoside/S-methyl-5'-thioadenosine phosphorylase / adenosine deaminase: NIES3974_29220.
3) Guanine => Xanthine. Reaction R01676. No gene is listed for this step.
4) Xanthine => Urate. Reaction R02103 or R02107. No gene is listed for this step.

Further reactions:
- D-Ribose 5-phosphate => 5-Phospho-alpha-D-ribose 1-diphosphate. ATP + D-Ribose 5-phosphate <=> AMP + 5-Phospho-alpha-D-ribose 1-diphosphate (R01049, EC 2.7.6.1). Catalysed by ribose-phosphate pyrophosphokinase: NIES3974_01430.
- 1-(5'-Phosphoribosyl)-5-amino-4-imidazolecarboxamide <=> 5-Amino-4-imidazolecarboxyamide. 1-(5'-Phosphoribosyl)-5-amino-4-imidazolecarboxamide + Diphosphate <=> 5-Amino-4-imidazolecarboxyamide + 5-Phospho-alpha-D-ribose 1-diphosphate (R04378, EC 2.4.2.7). Catalysed by adenine phosphoribosyltransferase: NIES3974_19300.
- dAMP <=> dADP. ATP + dAMP <=> ADP + dADP (R01547, EC 2.7.4.3). Catalysed by adenylate kinase: NIES3974_16350, NIES3974_06310.
- dADP <=> dATP. ATP + dADP <=> ADP + dATP (R01137, EC 2.7.4.6). Catalysed by nucleoside-diphosphate kinase: NIES3974_20840.
- dAMP <=> Deoxyadenosine. dAMP + H2O <=> Deoxyadenosine + Orthophosphate (R02088, EC 3.1.3.5). Catalysed by 5'/3'-nucleotidase: NIES3974_29540, NIES3974_43980; 5'-nucleotidase / UDP-sugar diphosphatase: NIES3974_23410.
- Deoxyadenosine => Deoxyinosine. Deoxyadenosine + H2O <=> Deoxyinosine + Ammonia (R02556, EC 3.5.4.4). Catalysed by adenosine deaminase: NIES3974_25490.
- AMP <=> Adenine. AMP + Diphosphate <=> Adenine + 5-Phospho-alpha-D-ribose 1-diphosphate (R00190, EC 2.4.2.7). Catalysed by adenine phosphoribosyltransferase: NIES3974_19300.
- Adenosine <=> Adenine. Adenosine + Orthophosphate <=> Adenine + alpha-D-Ribose 1-phosphate (R01561, EC 2.4.2.1). Catalysed by purine-nucleoside/S-methyl-5'-thioadenosine phosphorylase / adenosine deaminase: NIES3974_29220.
- Xanthosine 5'-phosphate => Xanthosine. Xanthosine 5'-phosphate + H2O <=> Xanthosine + Orthophosphate (R02719, EC 3.1.3.5). Catalysed by 5'/3'-nucleotidase: NIES3974_29540, NIES3974_43980; 5'-nucleotidase / UDP-sugar diphosphatase: NIES3974_23410.
- ADP => P1,P4-Bis(5'-adenosyl)tetraphosphate. ADP + ATP <=> Orthophosphate + P1,P4-Bis(5'-adenosyl)tetraphosphate (R00126, EC 2.7.7.53). Catalysed by sulfate adenylyltransferase (ADP) / ATP adenylyltransferase: NIES3974_14840.
- ATP => 3',5'-Cyclic AMP. ATP <=> 3',5'-Cyclic AMP + Diphosphate (R00089, EC 4.6.1.1). Catalysed by adenylate cyclase: NIES3974_16990, NIES3974_20750, NIES3974_39090.
- 3',5'-Cyclic AMP => AMP. 3',5'-Cyclic AMP + H2O <=> AMP (R00191, EC 3.1.4.53). Catalysed by 3',5'-cyclic-AMP phosphodiesterase: NIES3974_39850.
- ATP => dATP. dATP + Thioredoxin disulfide + H2O <=> ATP + Thioredoxin (R02014, EC 1.17.4.2). Catalysed by ribonucleotide reductase, class II: NIES3974_30850.
- dGDP <=> dGTP. ATP + dGDP <=> ADP + dGTP (R01857, EC 2.7.4.6). Catalysed by nucleoside-diphosphate kinase: NIES3974_20840.
- dGTP => dGMP. dGTP + H2O <=> dGMP + Diphosphate (R01855, EC 3.6.1.-). Catalysed by XTP/dITP diphosphohydrolase: NIES3974_45230.
- dGMP <=> Deoxyguanosine. dGMP + H2O <=> Deoxyguanosine + Orthophosphate (R01968, EC 3.1.3.5). Catalysed by 5'/3'-nucleotidase: NIES3974_29540, NIES3974_43980; 5'-nucleotidase / UDP-sugar diphosphatase: NIES3974_23410.
- dGMP <=> dGDP. ATP + dGMP <=> ADP + dGDP (R02090, EC 2.7.4.8). Catalysed by guanylate kinase: gmk.
- N6-Succino-2-amino-2'-deoxyadenylate => dZMP. N6-Succino-2-amino-2'-deoxyadenylate <=> dZMP + Fumarate (R12851, EC 4.3.2.2). Catalysed by adenylosuccinate lyase: NIES3974_09340.
- dZMP => dZDP. dZMP + ATP <=> dZDP + ADP (R12852, EC 2.7.4.8). Catalysed by guanylate kinase: gmk.
- dZDP => dZTP. dZDP + ATP <=> dZTP + ADP (R12853, EC 2.7.4.6). Catalysed by nucleoside-diphosphate kinase: NIES3974_20840.
- dGTP => Deoxyguanosine. dGTP + H2O <=> Deoxyguanosine + Triphosphate (R01856, EC 3.1.5.1). Catalysed by dGTPase: NIES3974_05900.
- GTP => Guanosine 3'-diphosphate 5'-triphosphate. ATP + GTP <=> AMP + Guanosine 3'-diphosphate 5'-triphosphate (R00429, EC 2.7.6.5). Catalysed by GTP diphosphokinase / guanosine-3',5'-bis(diphosphate) 3'-diphosphatase: NIES3974_36190.
- Guanosine 3'-diphosphate 5'-triphosphate <=> Guanosine 3',5'-bis(diphosphate). Guanosine 3'-diphosphate 5'-triphosphate + H2O <=> Guanosine 3',5'-bis(diphosphate) + Orthophosphate (R03409, EC 3.6.1.11, 3.6.1.40). Catalysed by exopolyphosphatase / guanosine-5'-triphosphate,3'-diphosphate pyrophosphatase: NIES3974_00040.
- Guanosine 3',5'-bis(diphosphate) <=> GDP. Guanosine 3',5'-bis(diphosphate) + H2O <=> GDP + Diphosphate (R00336, EC 3.1.7.2). Catalysed by GTP diphosphokinase / guanosine-3',5'-bis(diphosphate) 3'-diphosphatase: NIES3974_36190.
- GTP => 3',5'-Cyclic GMP. GTP <=> 3',5'-Cyclic GMP + Diphosphate (R00434, EC 4.6.1.1). Catalysed by adenylate cyclase: NIES3974_16990, NIES3974_20750, NIES3974_39090.
- GTP => dGTP. dGTP + Thioredoxin disulfide + H2O <=> GTP + Thioredoxin (R02020, EC 1.17.4.2). Catalysed by ribonucleotide reductase, class II: NIES3974_30850.
- IDP <=> ITP. ATP + IDP <=> ADP + ITP (R00722, EC 2.7.4.6). Catalysed by nucleoside-diphosphate kinase: NIES3974_20840.
- ITP => IMP. ITP + H2O <=> IMP + Diphosphate (R00720, EC 3.6.1.66). Catalysed by XTP/dITP diphosphohydrolase: NIES3974_45230.
- ADP-ribose => D-Ribose 5-phosphate. ADP-ribose + H2O <=> AMP + D-Ribose 5-phosphate (R01054, EC 3.6.1.13, 3.6.1.-). Catalysed by ADP-ribose diphosphatase: NIES3974_03790.
- alpha-D-Ribose 1-phosphate <=> D-Ribose 5-phosphate (R01057, EC 5.4.2.2). Catalysed by phosphoglucomutase: NIES3974_20360.
- XTP => Xanthosine 5'-phosphate. XTP + H2O <=> Xanthosine 5'-phosphate + Diphosphate (R02720, EC 3.6.1.66). Catalysed by XTP/dITP diphosphohydrolase: NIES3974_45230.
- dIDP <=> dITP. ATP + dIDP <=> ADP + dITP (R03530, EC 2.7.4.6). Catalysed by nucleoside-diphosphate kinase: NIES3974_20840.
- dITP => 2'-Deoxyinosine 5'-phosphate. dITP + H2O <=> 2'-Deoxyinosine 5'-phosphate + Diphosphate (R03531, EC 3.6.1.66). Catalysed by XTP/dITP diphosphohydrolase: NIES3974_45230.
- 3'-AMP => Adenosine. 3'-AMP + H2O <=> Adenosine + Orthophosphate (R01562, EC 3.1.3.6). Catalysed by 5'/3'-nucleotidase: NIES3974_29540, NIES3974_43980.
- Guanosine 3'-phosphate => Guanosine. Guanosine 3'-phosphate + H2O <=> Guanosine + Orthophosphate (R02148, EC 3.1.3.6). Catalysed by 5'/3'-nucleotidase: NIES3974_29540, NIES3974_43980.
- Sulfate => Adenylyl sulfate. ATP + Sulfate <=> Diphosphate + Adenylyl sulfate (R00529, EC 2.7.7.4). Catalysed by sulfate adenylyltransferase: sat (NIES3974_00160).
- Adenylyl sulfate => P1,P4-Bis(5'-adenosyl)tetraphosphate. Adenylyl sulfate + ATP <=> Sulfate + P1,P4-Bis(5'-adenosyl)tetraphosphate (R01618, EC 2.7.7.53). Catalysed by sulfate adenylyltransferase (ADP) / ATP adenylyltransferase: NIES3974_14840.

Modules complete in this genome:
- De novo purine biosynthesis, PRPP + glutamine => IMP (M00048)
- Adenine ribonucleotide biosynthesis, IMP => ADP,ATP (M00049)
- Guanine ribonucleotide biosynthesis, IMP => GDP,GTP (M00050)
- PRPP biosynthesis, ribose-5P => PRPP (M00005)
